One subsystem of KBase model GCF_000307105.1, a genome-scale metabolic model of Desulfobacula toluolica Tol2: 9 reactions and 6 genes.
The model file names no subsystems; reactions are grouped by the subsystem or pathway that their identifiers have in BiGG, VMH, KEGG or MetaCyc, so a group may be only a fragment of its pathway.

1. D-ribulose 5-phosphate formate-lyase (L-3,4-dihydroxybutan-2-one 4-phosphate-forming), EC 4.1.99.12
   D-Ribulose5-phosphate -> Formate + H+ + 3-4-dihydroxy-2-butanone4-phosphate  (cytosol)
   Genes: TOL2_RS03940 and TOL2_RS17955

2. 5-amino-6-(D-ribitylamino)uracil butanedionetransferase, EC 2.5.1.78
   4--1-D-Ribitylamino-5-aminouracil + 3-4-dihydroxy-2-butanone4-phosphate <-> 2 H2O + Phosphate + H+ + 6-7-Dimethyl-8--1-D-ribityllumazine  (cytosol)
   Genes: TOL2_RS17950

3. 6,7-Dimethyl-8-(1-D-ribityl)lumazine:6,7-dimethyl-8-(1-D-ribityl)lumazine 2,3-butanediyltransferase, EC 2.5.1.9
   H+ + 2 6-7-Dimethyl-8--1-D-ribityllumazine -> Riboflavin + 4--1-D-Ribitylamino-5-aminouracil  (cytosol)
   Genes: TOL2_RS17960

4. ATP:riboflavin 5'-phosphotransferase, EC 2.7.1.26
   ATP + Riboflavin <-> ADP + FMN + H+  (cytosol)
   Genes: TOL2_RS08030

5. ATP:FMN adenylyltransferase, EC 2.7.7.2
   ATP + FMN -> PPi + FAD  (cytosol)
   Genes: TOL2_RS08030

6. GTP 7,8-8,9-dihydrolase (diphosphate-forming), EC 3.5.4.25
   3 H2O + GTP -> PPi + Formate + 3 H+ + 2,5-Diamino-6-(5'-phosphoribosylamino)-4-pyrimidineone  (cytosol)
   Genes: TOL2_RS17955

7. 2,5-Diamino-6-hydroxy-4-(5-phosphoribosylamino)-pyrimidine 2-aminohydrolase, EC 3.5.4.26
   H2O + H+ + 2,5-Diamino-6-(5'-phosphoribosylamino)-4-pyrimidineone -> NH3 + 5-Amino-6--5-phosphoribosylaminouracil  (cytosol)
   Genes: TOL2_RS17965

8. 5-amino-6-(5-phosphoribitylamino)uracil:NADP+ 1'-oxidoreductase, EC 1.1.1.193
   NADP + 5-Amino-6--5-phosphoribitylaminouracil <-> NADPH + H+ + 5-Amino-6--5-phosphoribosylaminouracil  (cytosol)
   Genes: TOL2_RS17965

9. pyrimidine phosphatase, EC 3.1.3.-, 3.1.3.104
   H2O + 5-Amino-6--5-phosphoribitylaminouracil -> Phosphate + 4--1-D-Ribitylamino-5-aminouracil  (cytosol)

Subsystem: Riboflavin metabolism